Reactions with no subsystem in Saccharomyces cerevisiae S288C (part 147 of 154)
Subsystem of pcYeast (hongzhonglu/Unified_Yeast_GEMs_Database), a genome-scale metabolic model of Saccharomyces cerevisiae S288C. It holds 16594 reactions and 677 genes.

16006. biosynthesis of YNR038W Peptide (YNR038W_translation)
   2535 H2O + 1275 ATP + 1260 GTP + 12 Ala-tRNA(GCA) + 3 Ala-tRNA(GCC) + 5 Ala-tRNA(GCG) + 13 Ala-tRNA(GCU) + 14 Arg-tRNA(AGA) + 5 Arg-tRNA(CGU) + 28 Asn-tRNA(AAC) + 21 Asn-tRNA(AAU) + 10 Asp-tRNA(GAC) + 24 Asp-tRNA(GAU) + 21 Gln-tRNA(CAA) + 8 Gln-tRNA(CAG) + 32 Glu-tRNA(GAA) + 9 Glu-tRNA(GAG) + 4 Gly-tRNA(GGC) + 3 Gly-tRNA(GGG) + 13 Gly-tRNA(GGU) + 6 His-tRNA(CAC) + 5 His-tRNA(CAU) + 8 Ile-tRNA(AUA) + 19 Ile-tRNA(AUC) + 22 Ile-tRNA(AUU) + 17 Leu-tRNA(CUA) + 2 Leu-tRNA(CUC) + 3 Leu-tRNA(CUG) + 8 Leu-tRNA(CUU) + 17 Leu-tRNA(UUA) + 28 Leu-tRNA(UUG) + 28 Lys-tRNA(AAA) + 17 Lys-tRNA(AAG) + Met1-tRNA(AUG1) + 8 Met2-tRNA(AUG) + 14 Phe-tRNA(UUC) + 8 Phe-tRNA(UUU) + 11 Pro-tRNA(CCA) + 5 Pro-tRNA(CCC) + 8 Pro-tRNA(CCU) + 7 Ser-tRNA(AGC) + 10 Ser-tRNA(UCA) + 11 Ser-tRNA(UCC) + 11 Ser-tRNA(UCG) + 18 Ser-tRNA(UCU) + 11 Thr-tRNA(ACA) + 9 Thr-tRNA(ACC) + 16 Thr-tRNA(ACU) + 2 Trp-tRNA(UGG) + 5 Tyr-tRNA(UAC) + 11 Tyr-tRNA(UAU) + 9 Val-tRNA(GUA) + 6 Val-tRNA(GUC) + 6 Val-tRNA(GUG) + 6 Val-tRNA(GUU) + 2 Arg-tRNA(AGG) + Arg-tRNA(CGC) + 2 Cys-tRNA(UGC) + 3 Cys-tRNA(UGU) + 2 Gly-tRNA(GGA) + 3 Pro-tRNA(CCG) + 11 Ser-tRNA(AGU) + 7 Thr-tRNA(ACG) => 2535 H+ + 2535 phosphate + 1275 ADP + 1260 GDP + 28 tRNA(AAA) + 28 tRNA(AAC) + 17 tRNA(AAG) + 21 tRNA(AAU) + 11 tRNA(ACA) + 9 tRNA(ACC) + 16 tRNA(ACU) + 14 tRNA(AGA) + 7 tRNA(AGC) + 8 tRNA(AUA) + 19 tRNA(AUC) + 8 tRNA(AUG) + tRNA(AUG1) + 22 tRNA(AUU) + 21 tRNA(CAA) + 6 tRNA(CAC) + 8 tRNA(CAG) + 5 tRNA(CAU) + 11 tRNA(CCA) + 5 tRNA(CCC) + 8 tRNA(CCU) + 5 tRNA(CGU) + 17 tRNA(CUA) + 2 tRNA(CUC) + 3 tRNA(CUG) + 8 tRNA(CUU) + 32 tRNA(GAA) + 10 tRNA(GAC) + 9 tRNA(GAG) + 24 tRNA(GAU) + 12 tRNA(GCA) + 3 tRNA(GCC) + 5 tRNA(GCG) + 13 tRNA(GCU) + 4 tRNA(GGC) + 3 tRNA(GGG) + 13 tRNA(GGU) + 9 tRNA(GUA) + 6 tRNA(GUC) + 6 tRNA(GUG) + 6 tRNA(GUU) + 5 tRNA(UAC) + 11 tRNA(UAU) + 10 tRNA(UCA) + 11 tRNA(UCC) + 11 tRNA(UCG) + 18 tRNA(UCU) + 2 tRNA(UGG) + 17 tRNA(UUA) + 14 tRNA(UUC) + 28 tRNA(UUG) + 8 tRNA(UUU) + 7 tRNA(ACG) + 2 tRNA(AGG) + 11 tRNA(AGU) + 3 tRNA(CCG) + tRNA(CGC) + 2 tRNA(GGA) + 2 tRNA(UGC) + 3 tRNA(UGU) + YNR038W_peptide  (cytoplasm)
   Genes: Ribosome

16007. YNR038W folding (YNR038W_folding_cytoplasm)
   YNR038W_peptide => YNR038W_folding  (cytoplasm)

16008. YNR038W Misfolding (YNR038W_misfolding_cytoplasm)
   YNR038W_folding => YNR038W_misfolding  (cytoplasm)

16009. YNR038W refolding (YNR038W_refolding_cytoplasm)
   YNR038W_misfolding => YNR038W_folding  (cytoplasm)

16010. YNR038W Misfolding degradation (YNR038W_degradation_misfolding_cytoplasm)
   YNR038W_misfolding => YNR038W_subunit  (cytoplasm)

16011. degradation of YNR038W Peptide (YNR038W_subunit_degradation)
   817 H2O + 817 ATP + YNR038W_subunit => 817 H+ + 817 phosphate + 41 L-glutamate + 9 L-methionine + 33 L-alanine + 29 L-glutamine + 817 ADP + 34 L-aspartate + 22 L-glycine + 22 L-arginine + 49 L-asparagine + 68 L-serine + 5 L-cysteine + 11 L-histidine + 49 L-isoleucine + 27 L-proline + 43 L-threonine + 2 L-tryptophan + 16 L-tyrosine + 75 L-leucine + 45 L-lysine + 22 L-phenylalanine + 27 L-valine  (cytoplasm)
   Genes: Proteasome

16012. biosynthesis of YNR053C Peptide (YNR053C_translation)
   2018 H2O + 1044 ATP + 974 GTP + 13 Ala-tRNA(GCA) + 5 Ala-tRNA(GCC) + 3 Ala-tRNA(GCG) + 6 Ala-tRNA(GCU) + 18 Arg-tRNA(AGA) + 11 Arg-tRNA(CGU) + 6 Asn-tRNA(AAC) + 12 Asn-tRNA(AAU) + 11 Asp-tRNA(GAC) + 17 Asp-tRNA(GAU) + 12 Gln-tRNA(CAA) + 8 Gln-tRNA(CAG) + 28 Glu-tRNA(GAA) + 10 Glu-tRNA(GAG) + Gly-tRNA(GGC) + 6 Gly-tRNA(GGG) + 22 Gly-tRNA(GGU) + 5 His-tRNA(CAC) + 5 His-tRNA(CAU) + 5 Ile-tRNA(AUA) + 7 Ile-tRNA(AUC) + 18 Ile-tRNA(AUU) + 4 Leu-tRNA(CUA) + 5 Leu-tRNA(CUG) + 7 Leu-tRNA(CUU) + 9 Leu-tRNA(UUA) + 15 Leu-tRNA(UUG) + 23 Lys-tRNA(AAA) + 30 Lys-tRNA(AAG) + Met1-tRNA(AUG1) + 5 Met2-tRNA(AUG) + 10 Phe-tRNA(UUC) + 6 Phe-tRNA(UUU) + 13 Pro-tRNA(CCA) + 2 Pro-tRNA(CCC) + 6 Pro-tRNA(CCU) + 4 Ser-tRNA(UCA) + 9 Ser-tRNA(UCC) + 3 Ser-tRNA(UCG) + 10 Ser-tRNA(UCU) + 8 Thr-tRNA(ACA) + 8 Thr-tRNA(ACC) + 8 Thr-tRNA(ACU) + 8 Trp-tRNA(UGG) + 3 Tyr-tRNA(UAC) + 9 Tyr-tRNA(UAU) + 4 Val-tRNA(GUA) + 11 Val-tRNA(GUC) + 6 Val-tRNA(GUG) + 9 Val-tRNA(GUU) + 5 Arg-tRNA(AGG) + 5 Cys-tRNA(UGU) + 2 Gly-tRNA(GGA) + 2 Pro-tRNA(CCG) + 5 Ser-tRNA(AGU) + 2 Thr-tRNA(ACG) => 2018 H+ + 2018 phosphate + 1044 ADP + 974 GDP + 23 tRNA(AAA) + 6 tRNA(AAC) + 30 tRNA(AAG) + 12 tRNA(AAU) + 8 tRNA(ACA) + 8 tRNA(ACC) + 8 tRNA(ACU) + 18 tRNA(AGA) + 5 tRNA(AUA) + 7 tRNA(AUC) + 5 tRNA(AUG) + tRNA(AUG1) + 18 tRNA(AUU) + 12 tRNA(CAA) + 5 tRNA(CAC) + 8 tRNA(CAG) + 5 tRNA(CAU) + 13 tRNA(CCA) + 2 tRNA(CCC) + 6 tRNA(CCU) + 11 tRNA(CGU) + 4 tRNA(CUA) + 5 tRNA(CUG) + 7 tRNA(CUU) + 28 tRNA(GAA) + 11 tRNA(GAC) + 10 tRNA(GAG) + 17 tRNA(GAU) + 13 tRNA(GCA) + 5 tRNA(GCC) + 3 tRNA(GCG) + 6 tRNA(GCU) + tRNA(GGC) + 6 tRNA(GGG) + 22 tRNA(GGU) + 4 tRNA(GUA) + 11 tRNA(GUC) + 6 tRNA(GUG) + 9 tRNA(GUU) + 3 tRNA(UAC) + 9 tRNA(UAU) + 4 tRNA(UCA) + 9 tRNA(UCC) + 3 tRNA(UCG) + 10 tRNA(UCU) + 8 tRNA(UGG) + 9 tRNA(UUA) + 10 tRNA(UUC) + 15 tRNA(UUG) + 6 tRNA(UUU) + 2 tRNA(ACG) + 5 tRNA(AGG) + 5 tRNA(AGU) + 2 tRNA(CCG) + 2 tRNA(GGA) + 5 tRNA(UGU) + YNR053C_peptide  (cytoplasm)
   Genes: Ribosome

16013. YNR053C folding (YNR053C_folding_cytoplasm)
   YNR053C_peptide => YNR053C_folding  (cytoplasm)

16014. YNR053C Misfolding (YNR053C_misfolding_cytoplasm)
   YNR053C_folding => YNR053C_misfolding  (cytoplasm)

16015. YNR053C refolding (YNR053C_refolding_cytoplasm)
   YNR053C_misfolding => YNR053C_folding  (cytoplasm)

16016. YNR053C Misfolding degradation (YNR053C_degradation_misfolding_cytoplasm)
   YNR053C_misfolding => YNR053C_subunit  (cytoplasm)

16017. degradation of YNR053C Peptide (YNR053C_subunit_degradation)
   631 H2O + 631 ATP + YNR053C_subunit => 631 H+ + 631 phosphate + 38 L-glutamate + 6 L-methionine + 27 L-alanine + 20 L-glutamine + 631 ADP + 28 L-aspartate + 31 L-glycine + 34 L-arginine + 18 L-asparagine + 31 L-serine + 5 L-cysteine + 10 L-histidine + 30 L-isoleucine + 23 L-proline + 26 L-threonine + 8 L-tryptophan + 12 L-tyrosine + 40 L-leucine + 53 L-lysine + 16 L-phenylalanine + 30 L-valine  (cytoplasm)
   Genes: Proteasome

16018. biosynthesis of YOL041C Peptide (YOL041C_translation)
   1889 H2O + 969 ATP + 920 GTP + 10 Ala-tRNA(GCA) + 6 Ala-tRNA(GCC) + 2 Ala-tRNA(GCG) + 17 Ala-tRNA(GCU) + 18 Arg-tRNA(AGA) + 4 Arg-tRNA(CGU) + 8 Asn-tRNA(AAC) + 13 Asn-tRNA(AAU) + 6 Asp-tRNA(GAC) + 23 Asp-tRNA(GAU) + 13 Gln-tRNA(CAA) + 38 Glu-tRNA(GAA) + 9 Glu-tRNA(GAG) + 4 Gly-tRNA(GGC) + 2 Gly-tRNA(GGG) + 12 Gly-tRNA(GGU) + His-tRNA(CAC) + 6 His-tRNA(CAU) + 7 Ile-tRNA(AUA) + 7 Ile-tRNA(AUC) + 10 Ile-tRNA(AUU) + 4 Leu-tRNA(CUA) + Leu-tRNA(CUC) + Leu-tRNA(CUG) + 6 Leu-tRNA(CUU) + 8 Leu-tRNA(UUA) + 8 Leu-tRNA(UUG) + 40 Lys-tRNA(AAA) + 30 Lys-tRNA(AAG) + Met1-tRNA(AUG1) + 3 Met2-tRNA(AUG) + 6 Phe-tRNA(UUC) + 12 Phe-tRNA(UUU) + 6 Pro-tRNA(CCA) + 5 Pro-tRNA(CCU) + 4 Ser-tRNA(AGC) + 11 Ser-tRNA(UCA) + 6 Ser-tRNA(UCC) + 3 Ser-tRNA(UCG) + 7 Ser-tRNA(UCU) + 10 Thr-tRNA(ACA) + 4 Thr-tRNA(ACC) + 12 Thr-tRNA(ACU) + Trp-tRNA(UGG) + Tyr-tRNA(UAC) + 6 Tyr-tRNA(UAU) + 7 Val-tRNA(GUA) + 7 Val-tRNA(GUC) + 12 Val-tRNA(GUU) + 4 Arg-tRNA(AGG) + Arg-tRNA(CGC) + Cys-tRNA(UGC) + 3 Cys-tRNA(UGU) + 2 Gly-tRNA(GGA) + 2 Pro-tRNA(CCG) + 7 Ser-tRNA(AGU) + Thr-tRNA(ACG) => 1889 H+ + 1889 phosphate + 969 ADP + 920 GDP + 40 tRNA(AAA) + 8 tRNA(AAC) + 30 tRNA(AAG) + 13 tRNA(AAU) + 10 tRNA(ACA) + 4 tRNA(ACC) + 12 tRNA(ACU) + 18 tRNA(AGA) + 4 tRNA(AGC) + 7 tRNA(AUA) + 7 tRNA(AUC) + 3 tRNA(AUG) + tRNA(AUG1) + 10 tRNA(AUU) + 13 tRNA(CAA) + tRNA(CAC) + 6 tRNA(CAU) + 6 tRNA(CCA) + 5 tRNA(CCU) + 4 tRNA(CGU) + 4 tRNA(CUA) + tRNA(CUC) + tRNA(CUG) + 6 tRNA(CUU) + 38 tRNA(GAA) + 6 tRNA(GAC) + 9 tRNA(GAG) + 23 tRNA(GAU) + 10 tRNA(GCA) + 6 tRNA(GCC) + 2 tRNA(GCG) + 17 tRNA(GCU) + 4 tRNA(GGC) + 2 tRNA(GGG) + 12 tRNA(GGU) + 7 tRNA(GUA) + 7 tRNA(GUC) + 12 tRNA(GUU) + tRNA(UAC) + 6 tRNA(UAU) + 11 tRNA(UCA) + 6 tRNA(UCC) + 3 tRNA(UCG) + 7 tRNA(UCU) + tRNA(UGG) + 8 tRNA(UUA) + 6 tRNA(UUC) + 8 tRNA(UUG) + 12 tRNA(UUU) + tRNA(ACG) + 4 tRNA(AGG) + 7 tRNA(AGU) + 2 tRNA(CCG) + tRNA(CGC) + 2 tRNA(GGA) + tRNA(UGC) + 3 tRNA(UGU) + YOL041C_peptide  (cytoplasm)
   Genes: Ribosome

16019. YOL041C folding (YOL041C_folding_cytoplasm)
   YOL041C_peptide => YOL041C_folding  (cytoplasm)

16020. YOL041C Misfolding (YOL041C_misfolding_cytoplasm)
   YOL041C_folding => YOL041C_misfolding  (cytoplasm)

16021. YOL041C refolding (YOL041C_refolding_cytoplasm)
   YOL041C_misfolding => YOL041C_folding  (cytoplasm)

16022. YOL041C Misfolding degradation (YOL041C_degradation_misfolding_cytoplasm)
   YOL041C_misfolding => YOL041C_subunit  (cytoplasm)

16023. degradation of YOL041C Peptide (YOL041C_subunit_degradation)
   596 H2O + 596 ATP + YOL041C_subunit => 596 H+ + 596 phosphate + 47 L-glutamate + 4 L-methionine + 35 L-alanine + 13 L-glutamine + 596 ADP + 29 L-aspartate + 20 L-glycine + 27 L-arginine + 21 L-asparagine + 38 L-serine + 4 L-cysteine + 7 L-histidine + 24 L-isoleucine + 13 L-proline + 27 L-threonine + L-tryptophan + 7 L-tyrosine + 28 L-leucine + 70 L-lysine + 18 L-phenylalanine + 26 L-valine  (cytoplasm)
   Genes: Proteasome

16024. biosynthesis of YOL077C Peptide (YOL077C_translation)
   1176 H2O + 592 ATP + 584 GTP + 2 Ala-tRNA(GCA) + 5 Ala-tRNA(GCC) + 8 Ala-tRNA(GCU) + 11 Arg-tRNA(AGA) + 3 Arg-tRNA(CGU) + 8 Asn-tRNA(AAC) + 11 Asn-tRNA(AAU) + 2 Asp-tRNA(GAC) + 12 Asp-tRNA(GAU) + 13 Gln-tRNA(CAA) + Gln-tRNA(CAG) + 13 Glu-tRNA(GAA) + 9 Glu-tRNA(GAG) + 3 Gly-tRNA(GGC) + Gly-tRNA(GGG) + 7 Gly-tRNA(GGU) + 4 His-tRNA(CAC) + 5 His-tRNA(CAU) + 3 Ile-tRNA(AUA) + 5 Ile-tRNA(AUC) + 10 Ile-tRNA(AUU) + 4 Leu-tRNA(CUA) + Leu-tRNA(CUC) + Leu-tRNA(CUG) + 3 Leu-tRNA(CUU) + 8 Leu-tRNA(UUA) + 11 Leu-tRNA(UUG) + 14 Lys-tRNA(AAA) + 15 Lys-tRNA(AAG) + Met1-tRNA(AUG1) + 4 Met2-tRNA(AUG) + 3 Phe-tRNA(UUC) + 10 Phe-tRNA(UUU) + 9 Pro-tRNA(CCA) + 3 Pro-tRNA(CCU) + 2 Ser-tRNA(AGC) + 4 Ser-tRNA(UCA) + 5 Ser-tRNA(UCC) + 3 Ser-tRNA(UCG) + 6 Ser-tRNA(UCU) + 2 Thr-tRNA(ACA) + 6 Thr-tRNA(ACU) + 2 Trp-tRNA(UGG) + 4 Tyr-tRNA(UAC) + 6 Tyr-tRNA(UAU) + 4 Val-tRNA(GUA) + 4 Val-tRNA(GUC) + 4 Val-tRNA(GUG) + 5 Val-tRNA(GUU) + 2 Arg-tRNA(AGG) + 2 Cys-tRNA(UGU) + 2 Gly-tRNA(GGA) + 2 Pro-tRNA(CCG) + 3 Ser-tRNA(AGU) => 1176 H+ + 1176 phosphate + 592 ADP + 584 GDP + 14 tRNA(AAA) + 8 tRNA(AAC) + 15 tRNA(AAG) + 11 tRNA(AAU) + 2 tRNA(ACA) + 6 tRNA(ACU) + 11 tRNA(AGA) + 2 tRNA(AGC) + 3 tRNA(AUA) + 5 tRNA(AUC) + 4 tRNA(AUG) + tRNA(AUG1) + 10 tRNA(AUU) + 13 tRNA(CAA) + 4 tRNA(CAC) + tRNA(CAG) + 5 tRNA(CAU) + 9 tRNA(CCA) + 3 tRNA(CCU) + 3 tRNA(CGU) + 4 tRNA(CUA) + tRNA(CUC) + tRNA(CUG) + 3 tRNA(CUU) + 13 tRNA(GAA) + 2 tRNA(GAC) + 9 tRNA(GAG) + 12 tRNA(GAU) + 2 tRNA(GCA) + 5 tRNA(GCC) + 8 tRNA(GCU) + 3 tRNA(GGC) + tRNA(GGG) + 7 tRNA(GGU) + 4 tRNA(GUA) + 4 tRNA(GUC) + 4 tRNA(GUG) + 5 tRNA(GUU) + 4 tRNA(UAC) + 6 tRNA(UAU) + 4 tRNA(UCA) + 5 tRNA(UCC) + 3 tRNA(UCG) + 6 tRNA(UCU) + 2 tRNA(UGG) + 8 tRNA(UUA) + 3 tRNA(UUC) + 11 tRNA(UUG) + 10 tRNA(UUU) + 2 tRNA(AGG) + 3 tRNA(AGU) + 2 tRNA(CCG) + 2 tRNA(GGA) + 2 tRNA(UGU) + YOL077C_peptide  (cytoplasm)
   Genes: Ribosome

16025. YOL077C folding (YOL077C_folding_cytoplasm)
   YOL077C_peptide => YOL077C_folding  (cytoplasm)

16026. YOL077C Misfolding (YOL077C_misfolding_cytoplasm)
   YOL077C_folding => YOL077C_misfolding  (cytoplasm)

16027. YOL077C refolding (YOL077C_refolding_cytoplasm)
   YOL077C_misfolding => YOL077C_folding  (cytoplasm)

16028. YOL077C Misfolding degradation (YOL077C_degradation_misfolding_cytoplasm)
   YOL077C_misfolding => YOL077C_subunit  (cytoplasm)

16029. degradation of YOL077C Peptide (YOL077C_subunit_degradation)
   378 H2O + 378 ATP + YOL077C_subunit => 378 H+ + 378 phosphate + 22 L-glutamate + 5 L-methionine + 15 L-alanine + 14 L-glutamine + 378 ADP + 14 L-aspartate + 13 L-glycine + 16 L-arginine + 19 L-asparagine + 23 L-serine + 2 L-cysteine + 9 L-histidine + 18 L-isoleucine + 14 L-proline + 8 L-threonine + 2 L-tryptophan + 10 L-tyrosine + 28 L-leucine + 29 L-lysine + 13 L-phenylalanine + 17 L-valine  (cytoplasm)
   Genes: Proteasome

16030. biosynthesis of YOL144W Peptide (YOL144W_translation)
   2014 H2O + 1044 ATP + 970 GTP + 7 Ala-tRNA(GCA) + 4 Ala-tRNA(GCG) + 7 Ala-tRNA(GCU) + 9 Arg-tRNA(AGA) + 4 Arg-tRNA(CGU) + 17 Asn-tRNA(AAC) + 26 Asn-tRNA(AAU) + 11 Asp-tRNA(GAC) + 30 Asp-tRNA(GAU) + 13 Gln-tRNA(CAA) + 6 Gln-tRNA(CAG) + 32 Glu-tRNA(GAA) + 19 Glu-tRNA(GAG) + 2 Gly-tRNA(GGC) + 4 Gly-tRNA(GGG) + 7 Gly-tRNA(GGU) + 4 His-tRNA(CAC) + 7 His-tRNA(CAU) + 3 Ile-tRNA(AUA) + 2 Ile-tRNA(AUC) + 13 Ile-tRNA(AUU) + 10 Leu-tRNA(CUA) + 3 Leu-tRNA(CUG) + 6 Leu-tRNA(CUU) + 5 Leu-tRNA(UUA) + 12 Leu-tRNA(UUG) + 35 Lys-tRNA(AAA) + 20 Lys-tRNA(AAG) + Met1-tRNA(AUG1) + 9 Met2-tRNA(AUG) + 11 Phe-tRNA(UUC) + 16 Phe-tRNA(UUU) + 5 Pro-tRNA(CCA) + 3 Pro-tRNA(CCC) + 3 Pro-tRNA(CCU) + 6 Ser-tRNA(AGC) + 7 Ser-tRNA(UCA) + 4 Ser-tRNA(UCG) + 3 Ser-tRNA(UCU) + 8 Thr-tRNA(ACA) + 5 Thr-tRNA(ACC) + 4 Thr-tRNA(ACU) + 9 Trp-tRNA(UGG) + 5 Tyr-tRNA(UAC) + 4 Tyr-tRNA(UAU) + 10 Val-tRNA(GUA) + 3 Val-tRNA(GUC) + 3 Val-tRNA(GUG) + 10 Val-tRNA(GUU) + 10 Arg-tRNA(AGG) + Arg-tRNA(CGC) + 3 Cys-tRNA(UGC) + Cys-tRNA(UGU) + 7 Gly-tRNA(GGA) + 3 Pro-tRNA(CCG) + 7 Ser-tRNA(AGU) + 3 Thr-tRNA(ACG) + 2 Arg-tRNA(CGA) => 2014 H+ + 2014 phosphate + 1044 ADP + 970 GDP + 35 tRNA(AAA) + 17 tRNA(AAC) + 20 tRNA(AAG) + 26 tRNA(AAU) + 8 tRNA(ACA) + 5 tRNA(ACC) + 4 tRNA(ACU) + 9 tRNA(AGA) + 6 tRNA(AGC) + 3 tRNA(AUA) + 2 tRNA(AUC) + 9 tRNA(AUG) + tRNA(AUG1) + 13 tRNA(AUU) + 13 tRNA(CAA) + 4 tRNA(CAC) + 6 tRNA(CAG) + 7 tRNA(CAU) + 5 tRNA(CCA) + 3 tRNA(CCC) + 3 tRNA(CCU) + 4 tRNA(CGU) + 10 tRNA(CUA) + 3 tRNA(CUG) + 6 tRNA(CUU) + 32 tRNA(GAA) + 11 tRNA(GAC) + 19 tRNA(GAG) + 30 tRNA(GAU) + 7 tRNA(GCA) + 4 tRNA(GCG) + 7 tRNA(GCU) + 2 tRNA(GGC) + 4 tRNA(GGG) + 7 tRNA(GGU) + 10 tRNA(GUA) + 3 tRNA(GUC) + 3 tRNA(GUG) + 10 tRNA(GUU) + 5 tRNA(UAC) + 4 tRNA(UAU) + 7 tRNA(UCA) + 4 tRNA(UCG) + 3 tRNA(UCU) + 9 tRNA(UGG) + 5 tRNA(UUA) + 11 tRNA(UUC) + 12 tRNA(UUG) + 16 tRNA(UUU) + 3 tRNA(ACG) + 10 tRNA(AGG) + 7 tRNA(AGU) + 3 tRNA(CCG) + tRNA(CGC) + 7 tRNA(GGA) + 3 tRNA(UGC) + tRNA(UGU) + 2 tRNA(CGA) + YOL144W_peptide  (cytoplasm)
   Genes: Ribosome

16031. YOL144W folding (YOL144W_folding_cytoplasm)
   YOL144W_peptide => YOL144W_folding  (cytoplasm)

16032. YOL144W Misfolding (YOL144W_misfolding_cytoplasm)
   YOL144W_folding => YOL144W_misfolding  (cytoplasm)

16033. YOL144W refolding (YOL144W_refolding_cytoplasm)
   YOL144W_misfolding => YOL144W_folding  (cytoplasm)

16034. YOL144W Misfolding degradation (YOL144W_degradation_misfolding_cytoplasm)
   YOL144W_misfolding => YOL144W_subunit  (cytoplasm)

16035. degradation of YOL144W Peptide (YOL144W_subunit_degradation)
   629 H2O + 629 ATP + YOL144W_subunit => 629 H+ + 629 phosphate + 51 L-glutamate + 10 L-methionine + 18 L-alanine + 19 L-glutamine + 629 ADP + 41 L-aspartate + 20 L-glycine + 26 L-arginine + 43 L-asparagine + 27 L-serine + 4 L-cysteine + 11 L-histidine + 18 L-isoleucine + 14 L-proline + 20 L-threonine + 9 L-tryptophan + 9 L-tyrosine + 36 L-leucine + 55 L-lysine + 27 L-phenylalanine + 26 L-valine  (cytoplasm)
   Genes: Proteasome

16036. biosynthesis of YOR048C Peptide (YOR048C_translation)
   4067 H2O + 2053 ATP + 2014 GTP + 13 Ala-tRNA(GCA) + 14 Ala-tRNA(GCC) + 7 Ala-tRNA(GCG) + 24 Ala-tRNA(GCU) + 24 Arg-tRNA(AGA) + 9 Arg-tRNA(CGU) + 34 Asn-tRNA(AAC) + 49 Asn-tRNA(AAU) + 16 Asp-tRNA(GAC) + 44 Asp-tRNA(GAU) + 27 Gln-tRNA(CAA) + 13 Gln-tRNA(CAG) + 59 Glu-tRNA(GAA) + 18 Glu-tRNA(GAG) + 8 Gly-tRNA(GGC) + 8 Gly-tRNA(GGG) + 29 Gly-tRNA(GGU) + 12 His-tRNA(CAC) + 9 His-tRNA(CAU) + 16 Ile-tRNA(AUA) + 12 Ile-tRNA(AUC) + 27 Ile-tRNA(AUU) + 8 Leu-tRNA(CUA) + 6 Leu-tRNA(CUC) + 10 Leu-tRNA(CUG) + 11 Leu-tRNA(CUU) + 23 Leu-tRNA(UUA) + 25 Leu-tRNA(UUG) + 40 Lys-tRNA(AAA) + 30 Lys-tRNA(AAG) + Met1-tRNA(AUG1) + 25 Met2-tRNA(AUG) + 17 Phe-tRNA(UUC) + 27 Phe-tRNA(UUU) + 24 Pro-tRNA(CCA) + 5 Pro-tRNA(CCC) + 16 Pro-tRNA(CCU) + 8 Ser-tRNA(AGC) + 14 Ser-tRNA(UCA) + 10 Ser-tRNA(UCC) + 3 Ser-tRNA(UCG) + 14 Ser-tRNA(UCU) + 13 Thr-tRNA(ACA) + 8 Thr-tRNA(ACC) + 14 Thr-tRNA(ACU) + 14 Trp-tRNA(UGG) + 17 Tyr-tRNA(UAC) + 25 Tyr-tRNA(UAU) + 14 Val-tRNA(GUA) + 12 Val-tRNA(GUC) + 5 Val-tRNA(GUG) + 24 Val-tRNA(GUU) + 17 Arg-tRNA(AGG) + 3 Arg-tRNA(CGC) + 4 Arg-tRNA(CGG) + 5 Cys-tRNA(UGC) + 5 Cys-tRNA(UGU) + 6 Gly-tRNA(GGA) + 10 Pro-tRNA(CCG) + 14 Ser-tRNA(AGU) + 4 Thr-tRNA(ACG) + 3 Arg-tRNA(CGA) => 4067 H+ + 4067 phosphate + 2053 ADP + 2014 GDP + 40 tRNA(AAA) + 34 tRNA(AAC) + 30 tRNA(AAG) + 49 tRNA(AAU) + 13 tRNA(ACA) + 8 tRNA(ACC) + 14 tRNA(ACU) + 24 tRNA(AGA) + 8 tRNA(AGC) + 16 tRNA(AUA) + 12 tRNA(AUC) + 25 tRNA(AUG) + tRNA(AUG1) + 27 tRNA(AUU) + 27 tRNA(CAA) + 12 tRNA(CAC) + 13 tRNA(CAG) + 9 tRNA(CAU) + 24 tRNA(CCA) + 5 tRNA(CCC) + 16 tRNA(CCU) + 9 tRNA(CGU) + 8 tRNA(CUA) + 6 tRNA(CUC) + 10 tRNA(CUG) + 11 tRNA(CUU) + 59 tRNA(GAA) + 16 tRNA(GAC) + 18 tRNA(GAG) + 44 tRNA(GAU) + 13 tRNA(GCA) + 14 tRNA(GCC) + 7 tRNA(GCG) + 24 tRNA(GCU) + 8 tRNA(GGC) + 8 tRNA(GGG) + 29 tRNA(GGU) + 14 tRNA(GUA) + 12 tRNA(GUC) + 5 tRNA(GUG) + 24 tRNA(GUU) + 17 tRNA(UAC) + 25 tRNA(UAU) + 14 tRNA(UCA) + 10 tRNA(UCC) + 3 tRNA(UCG) + 14 tRNA(UCU) + 14 tRNA(UGG) + 23 tRNA(UUA) + 17 tRNA(UUC) + 25 tRNA(UUG) + 27 tRNA(UUU) + 4 tRNA(ACG) + 17 tRNA(AGG) + 14 tRNA(AGU) + 10 tRNA(CCG) + 3 tRNA(CGC) + 4 tRNA(CGG) + 6 tRNA(GGA) + 5 tRNA(UGC) + 5 tRNA(UGU) + 3 tRNA(CGA) + YOR048C_peptide  (cytoplasm)
   Genes: Ribosome

16037. YOR048C folding (YOR048C_folding_cytoplasm)
   YOR048C_peptide => YOR048C_folding  (cytoplasm)

16038. YOR048C Misfolding (YOR048C_misfolding_cytoplasm)
   YOR048C_folding => YOR048C_misfolding  (cytoplasm)

16039. YOR048C refolding (YOR048C_refolding_cytoplasm)
   YOR048C_misfolding => YOR048C_folding  (cytoplasm)

16040. YOR048C Misfolding degradation (YOR048C_degradation_misfolding_cytoplasm)
   YOR048C_misfolding => YOR048C_subunit  (cytoplasm)

16041. degradation of YOR048C Peptide (YOR048C_subunit_degradation)
   1307 H2O + 1307 ATP + YOR048C_subunit => 1307 H+ + 1307 phosphate + 77 L-glutamate + 26 L-methionine + 58 L-alanine + 40 L-glutamine + 1307 ADP + 60 L-aspartate + 51 L-glycine + 60 L-arginine + 83 L-asparagine + 63 L-serine + 10 L-cysteine + 21 L-histidine + 55 L-isoleucine + 55 L-proline + 39 L-threonine + 14 L-tryptophan + 42 L-tyrosine + 83 L-leucine + 70 L-lysine + 44 L-phenylalanine + 55 L-valine  (cytoplasm)
   Genes: Proteasome

16042. biosynthesis of YOR206W Peptide (YOR206W_translation)
   2879 H2O + 1457 ATP + 1422 GTP + 14 Ala-tRNA(GCA) + 5 Ala-tRNA(GCC) + 2 Ala-tRNA(GCG) + 18 Ala-tRNA(GCU) + 15 Arg-tRNA(AGA) + 8 Arg-tRNA(CGU) + 18 Asn-tRNA(AAC) + 20 Asn-tRNA(AAU) + 9 Asp-tRNA(GAC) + 24 Asp-tRNA(GAU) + 26 Gln-tRNA(CAA) + 6 Gln-tRNA(CAG) + 56 Glu-tRNA(GAA) + 14 Glu-tRNA(GAG) + 7 Gly-tRNA(GGC) + Gly-tRNA(GGG) + 11 Gly-tRNA(GGU) + 3 His-tRNA(CAC) + 6 His-tRNA(CAU) + 3 Ile-tRNA(AUA) + 16 Ile-tRNA(AUC) + 24 Ile-tRNA(AUU) + 5 Leu-tRNA(CUA) + 5 Leu-tRNA(CUG) + 10 Leu-tRNA(CUU) + 24 Leu-tRNA(UUA) + 28 Leu-tRNA(UUG) + 44 Lys-tRNA(AAA) + 33 Lys-tRNA(AAG) + Met1-tRNA(AUG1) + 15 Met2-tRNA(AUG) + 13 Phe-tRNA(UUC) + 19 Phe-tRNA(UUU) + 14 Pro-tRNA(CCA) + 2 Pro-tRNA(CCC) + 6 Pro-tRNA(CCU) + 4 Ser-tRNA(AGC) + 10 Ser-tRNA(UCA) + 9 Ser-tRNA(UCC) + 6 Ser-tRNA(UCG) + 21 Ser-tRNA(UCU) + 13 Thr-tRNA(ACA) + 8 Thr-tRNA(ACC) + 14 Thr-tRNA(ACU) + 5 Trp-tRNA(UGG) + 10 Tyr-tRNA(UAC) + 11 Tyr-tRNA(UAU) + 11 Val-tRNA(GUA) + 7 Val-tRNA(GUC) + Val-tRNA(GUG) + 18 Val-tRNA(GUU) + 7 Arg-tRNA(AGG) + Arg-tRNA(CGC) + 5 Cys-tRNA(UGU) + 5 Gly-tRNA(GGA) + Pro-tRNA(CCG) + 10 Ser-tRNA(AGU) + 7 Thr-tRNA(ACG) + Arg-tRNA(CGA) => 2879 H+ + 2879 phosphate + 1457 ADP + 1422 GDP + 44 tRNA(AAA) + 18 tRNA(AAC) + 33 tRNA(AAG) + 20 tRNA(AAU) + 13 tRNA(ACA) + 8 tRNA(ACC) + 14 tRNA(ACU) + 15 tRNA(AGA) + 4 tRNA(AGC) + 3 tRNA(AUA) + 16 tRNA(AUC) + 15 tRNA(AUG) + tRNA(AUG1) + 24 tRNA(AUU) + 26 tRNA(CAA) + 3 tRNA(CAC) + 6 tRNA(CAG) + 6 tRNA(CAU) + 14 tRNA(CCA) + 2 tRNA(CCC) + 6 tRNA(CCU) + 8 tRNA(CGU) + 5 tRNA(CUA) + 5 tRNA(CUG) + 10 tRNA(CUU) + 56 tRNA(GAA) + 9 tRNA(GAC) + 14 tRNA(GAG) + 24 tRNA(GAU) + 14 tRNA(GCA) + 5 tRNA(GCC) + 2 tRNA(GCG) + 18 tRNA(GCU) + 7 tRNA(GGC) + tRNA(GGG) + 11 tRNA(GGU) + 11 tRNA(GUA) + 7 tRNA(GUC) + tRNA(GUG) + 18 tRNA(GUU) + 10 tRNA(UAC) + 11 tRNA(UAU) + 10 tRNA(UCA) + 9 tRNA(UCC) + 6 tRNA(UCG) + 21 tRNA(UCU) + 5 tRNA(UGG) + 24 tRNA(UUA) + 13 tRNA(UUC) + 28 tRNA(UUG) + 19 tRNA(UUU) + 7 tRNA(ACG) + 7 tRNA(AGG) + 10 tRNA(AGU) + tRNA(CCG) + tRNA(CGC) + 5 tRNA(GGA) + 5 tRNA(UGU) + tRNA(CGA) + YOR206W_peptide  (cytoplasm)
   Genes: Ribosome

16043. YOR206W folding (YOR206W_folding_cytoplasm)
   YOR206W_peptide => YOR206W_folding  (cytoplasm)

16044. YOR206W Misfolding (YOR206W_misfolding_cytoplasm)
   YOR206W_folding => YOR206W_misfolding  (cytoplasm)

16045. YOR206W refolding (YOR206W_refolding_cytoplasm)
   YOR206W_misfolding => YOR206W_folding  (cytoplasm)

16046. YOR206W Misfolding degradation (YOR206W_degradation_misfolding_cytoplasm)
   YOR206W_misfolding => YOR206W_subunit  (cytoplasm)

16047. degradation of YOR206W Peptide (YOR206W_subunit_degradation)
   923 H2O + 923 ATP + YOR206W_subunit => 923 H+ + 923 phosphate + 70 L-glutamate + 16 L-methionine + 39 L-alanine + 32 L-glutamine + 923 ADP + 33 L-aspartate + 24 L-glycine + 32 L-arginine + 38 L-asparagine + 60 L-serine + 5 L-cysteine + 9 L-histidine + 43 L-isoleucine + 23 L-proline + 42 L-threonine + 5 L-tryptophan + 21 L-tyrosine + 72 L-leucine + 77 L-lysine + 32 L-phenylalanine + 37 L-valine  (cytoplasm)
   Genes: Proteasome

16048. biosynthesis of YOR272W Peptide (YOR272W_translation)
   1943 H2O + 1021 ATP + 922 GTP + 6 Ala-tRNA(GCA) + 4 Ala-tRNA(GCC) + 2 Ala-tRNA(GCG) + 9 Ala-tRNA(GCU) + 11 Arg-tRNA(AGA) + 6 Arg-tRNA(CGU) + 10 Asn-tRNA(AAC) + 13 Asn-tRNA(AAU) + 16 Asp-tRNA(GAC) + 21 Asp-tRNA(GAU) + 12 Gln-tRNA(CAA) + 5 Gln-tRNA(CAG) + 16 Glu-tRNA(GAA) + 6 Glu-tRNA(GAG) + 4 Gly-tRNA(GGC) + 3 Gly-tRNA(GGG) + 17 Gly-tRNA(GGU) + 4 His-tRNA(CAC) + 8 His-tRNA(CAU) + 9 Ile-tRNA(AUA) + 8 Ile-tRNA(AUC) + 15 Ile-tRNA(AUU) + 3 Leu-tRNA(CUA) + 5 Leu-tRNA(CUG) + 2 Leu-tRNA(CUU) + 12 Leu-tRNA(UUA) + 19 Leu-tRNA(UUG) + 20 Lys-tRNA(AAA) + 13 Lys-tRNA(AAG) + Met1-tRNA(AUG1) + 4 Met2-tRNA(AUG) + 8 Phe-tRNA(UUC) + 2 Phe-tRNA(UUU) + 8 Pro-tRNA(CCA) + 2 Pro-tRNA(CCC) + 4 Pro-tRNA(CCU) + 5 Ser-tRNA(AGC) + 10 Ser-tRNA(UCA) + 10 Ser-tRNA(UCC) + 10 Ser-tRNA(UCG) + 13 Ser-tRNA(UCU) + 13 Thr-tRNA(ACA) + 10 Thr-tRNA(ACC) + 10 Thr-tRNA(ACU) + 7 Trp-tRNA(UGG) + 7 Tyr-tRNA(UAC) + 7 Tyr-tRNA(UAU) + 7 Val-tRNA(GUA) + 8 Val-tRNA(GUC) + 5 Val-tRNA(GUG) + 13 Val-tRNA(GUU) + 5 Arg-tRNA(AGG) + Arg-tRNA(CGC) + Cys-tRNA(UGC) + 3 Cys-tRNA(UGU) + 2 Gly-tRNA(GGA) + Pro-tRNA(CCG) + 3 Ser-tRNA(AGU) + Thr-tRNA(ACG) => 1943 H+ + 1943 phosphate + 1021 ADP + 922 GDP + 20 tRNA(AAA) + 10 tRNA(AAC) + 13 tRNA(AAG) + 13 tRNA(AAU) + 13 tRNA(ACA) + 10 tRNA(ACC) + 10 tRNA(ACU) + 11 tRNA(AGA) + 5 tRNA(AGC) + 9 tRNA(AUA) + 8 tRNA(AUC) + 4 tRNA(AUG) + tRNA(AUG1) + 15 tRNA(AUU) + 12 tRNA(CAA) + 4 tRNA(CAC) + 5 tRNA(CAG) + 8 tRNA(CAU) + 8 tRNA(CCA) + 2 tRNA(CCC) + 4 tRNA(CCU) + 6 tRNA(CGU) + 3 tRNA(CUA) + 5 tRNA(CUG) + 2 tRNA(CUU) + 16 tRNA(GAA) + 16 tRNA(GAC) + 6 tRNA(GAG) + 21 tRNA(GAU) + 6 tRNA(GCA) + 4 tRNA(GCC) + 2 tRNA(GCG) + 9 tRNA(GCU) + 4 tRNA(GGC) + 3 tRNA(GGG) + 17 tRNA(GGU) + 7 tRNA(GUA) + 8 tRNA(GUC) + 5 tRNA(GUG) + 13 tRNA(GUU) + 7 tRNA(UAC) + 7 tRNA(UAU) + 10 tRNA(UCA) + 10 tRNA(UCC) + 10 tRNA(UCG) + 13 tRNA(UCU) + 7 tRNA(UGG) + 12 tRNA(UUA) + 8 tRNA(UUC) + 19 tRNA(UUG) + 2 tRNA(UUU) + tRNA(ACG) + 5 tRNA(AGG) + 3 tRNA(AGU) + tRNA(CCG) + tRNA(CGC) + 2 tRNA(GGA) + tRNA(UGC) + 3 tRNA(UGU) + YOR272W_peptide  (cytoplasm)
   Genes: Ribosome

16049. YOR272W folding (YOR272W_folding_cytoplasm)
   YOR272W_peptide => YOR272W_folding  (cytoplasm)

16050. YOR272W Misfolding (YOR272W_misfolding_cytoplasm)
   YOR272W_folding => YOR272W_misfolding  (cytoplasm)

16051. YOR272W refolding (YOR272W_refolding_cytoplasm)
   YOR272W_misfolding => YOR272W_folding  (cytoplasm)

16052. YOR272W Misfolding degradation (YOR272W_degradation_misfolding_cytoplasm)
   YOR272W_misfolding => YOR272W_subunit  (cytoplasm)

16053. degradation of YOR272W Peptide (YOR272W_subunit_degradation)
   598 H2O + 598 ATP + YOR272W_subunit => 598 H+ + 598 phosphate + 22 L-glutamate + 5 L-methionine + 21 L-alanine + 17 L-glutamine + 598 ADP + 37 L-aspartate + 26 L-glycine + 23 L-arginine + 23 L-asparagine + 51 L-serine + 4 L-cysteine + 12 L-histidine + 32 L-isoleucine + 15 L-proline + 34 L-threonine + 7 L-tryptophan + 14 L-tyrosine + 41 L-leucine + 33 L-lysine + 10 L-phenylalanine + 33 L-valine  (cytoplasm)
   Genes: Proteasome

16054. biosynthesis of YOR294W Peptide (YOR294W_translation)
   869 H2O + 461 ATP + 408 GTP + 8 Ala-tRNA(GCA) + Ala-tRNA(GCC) + 4 Ala-tRNA(GCU) + 4 Arg-tRNA(AGA) + 3 Arg-tRNA(CGU) + 4 Asn-tRNA(AAC) + 9 Asn-tRNA(AAU) + 3 Asp-tRNA(GAC) + 13 Asp-tRNA(GAU) + 5 Gln-tRNA(CAA) + 2 Gln-tRNA(CAG) + 11 Glu-tRNA(GAA) + 3 Glu-tRNA(GAG) + 5 Gly-tRNA(GGC) + 5 Gly-tRNA(GGU) + Ile-tRNA(AUA) + 3 Ile-tRNA(AUC) + 2 Ile-tRNA(AUU) + 3 Leu-tRNA(CUA) + 2 Leu-tRNA(CUG) + 2 Leu-tRNA(CUU) + 8 Leu-tRNA(UUA) + 7 Leu-tRNA(UUG) + 8 Lys-tRNA(AAA) + 19 Lys-tRNA(AAG) + Met1-tRNA(AUG1) + 5 Met2-tRNA(AUG) + Phe-tRNA(UUC) + Phe-tRNA(UUU) + 8 Pro-tRNA(CCA) + 4 Pro-tRNA(CCU) + 2 Ser-tRNA(UCA) + 2 Ser-tRNA(UCC) + Ser-tRNA(UCG) + 2 Ser-tRNA(UCU) + 2 Thr-tRNA(ACA) + 5 Thr-tRNA(ACC) + 4 Thr-tRNA(ACU) + 4 Trp-tRNA(UGG) + 3 Tyr-tRNA(UAC) + Tyr-tRNA(UAU) + 3 Val-tRNA(GUA) + 3 Val-tRNA(GUC) + 3 Val-tRNA(GUG) + 4 Val-tRNA(GUU) + 4 Arg-tRNA(AGG) + Gly-tRNA(GGA) + 3 Ser-tRNA(AGU) + Thr-tRNA(ACG) => 869 H+ + 869 phosphate + 461 ADP + 408 GDP + 8 tRNA(AAA) + 4 tRNA(AAC) + 19 tRNA(AAG) + 9 tRNA(AAU) + 2 tRNA(ACA) + 5 tRNA(ACC) + 4 tRNA(ACU) + 4 tRNA(AGA) + tRNA(AUA) + 3 tRNA(AUC) + 5 tRNA(AUG) + tRNA(AUG1) + 2 tRNA(AUU) + 5 tRNA(CAA) + 2 tRNA(CAG) + 8 tRNA(CCA) + 4 tRNA(CCU) + 3 tRNA(CGU) + 3 tRNA(CUA) + 2 tRNA(CUG) + 2 tRNA(CUU) + 11 tRNA(GAA) + 3 tRNA(GAC) + 3 tRNA(GAG) + 13 tRNA(GAU) + 8 tRNA(GCA) + tRNA(GCC) + 4 tRNA(GCU) + 5 tRNA(GGC) + 5 tRNA(GGU) + 3 tRNA(GUA) + 3 tRNA(GUC) + 3 tRNA(GUG) + 4 tRNA(GUU) + 3 tRNA(UAC) + tRNA(UAU) + 2 tRNA(UCA) + 2 tRNA(UCC) + tRNA(UCG) + 2 tRNA(UCU) + 4 tRNA(UGG) + 8 tRNA(UUA) + tRNA(UUC) + 7 tRNA(UUG) + tRNA(UUU) + tRNA(ACG) + 4 tRNA(AGG) + 3 tRNA(AGU) + tRNA(GGA) + YOR294W_peptide  (cytoplasm)
   Genes: Ribosome

16055. YOR294W folding (YOR294W_folding_cytoplasm)
   YOR294W_peptide => YOR294W_folding  (cytoplasm)

16056. YOR294W Misfolding (YOR294W_misfolding_cytoplasm)
   YOR294W_folding => YOR294W_misfolding  (cytoplasm)

16057. YOR294W refolding (YOR294W_refolding_cytoplasm)
   YOR294W_misfolding => YOR294W_folding  (cytoplasm)

16058. YOR294W Misfolding degradation (YOR294W_degradation_misfolding_cytoplasm)
   YOR294W_misfolding => YOR294W_subunit  (cytoplasm)

16059. degradation of YOR294W Peptide (YOR294W_subunit_degradation)
   263 H2O + 263 ATP + YOR294W_subunit => 263 H+ + 263 phosphate + 14 L-glutamate + 6 L-methionine + 13 L-alanine + 7 L-glutamine + 263 ADP + 16 L-aspartate + 11 L-glycine + 11 L-arginine + 13 L-asparagine + 10 L-serine + 6 L-isoleucine + 12 L-proline + 12 L-threonine + 4 L-tryptophan + 4 L-tyrosine + 22 L-leucine + 27 L-lysine + 2 L-phenylalanine + 13 L-valine  (cytoplasm)
   Genes: Proteasome

16060. biosynthesis of YPL012W Peptide (YPL012W_translation)
   4997 H2O + 2539 ATP + 2458 GTP + 29 Ala-tRNA(GCA) + 15 Ala-tRNA(GCC) + 10 Ala-tRNA(GCG) + 33 Ala-tRNA(GCU) + 36 Arg-tRNA(AGA) + 4 Arg-tRNA(CGU) + 20 Asn-tRNA(AAC) + 47 Asn-tRNA(AAU) + 18 Asp-tRNA(GAC) + 52 Asp-tRNA(GAU) + 36 Gln-tRNA(CAA) + 7 Gln-tRNA(CAG) + 62 Glu-tRNA(GAA) + 22 Glu-tRNA(GAG) + 5 Gly-tRNA(GGC) + 5 Gly-tRNA(GGG) + 23 Gly-tRNA(GGU) + 5 His-tRNA(CAC) + 14 His-tRNA(CAU) + 18 Ile-tRNA(AUA) + 15 Ile-tRNA(AUC) + 55 Ile-tRNA(AUU) + 20 Leu-tRNA(CUA) + 7 Leu-tRNA(CUC) + 8 Leu-tRNA(CUG) + 21 Leu-tRNA(CUU) + 46 Leu-tRNA(UUA) + 32 Leu-tRNA(UUG) + 54 Lys-tRNA(AAA) + 41 Lys-tRNA(AAG) + Met1-tRNA(AUG1) + 23 Met2-tRNA(AUG) + 21 Phe-tRNA(UUC) + 31 Phe-tRNA(UUU) + 24 Pro-tRNA(CCA) + 4 Pro-tRNA(CCC) + 16 Pro-tRNA(CCU) + 9 Ser-tRNA(AGC) + 25 Ser-tRNA(UCA) + 15 Ser-tRNA(UCC) + 8 Ser-tRNA(UCG) + 47 Ser-tRNA(UCU) + 24 Thr-tRNA(ACA) + 14 Thr-tRNA(ACC) + 26 Thr-tRNA(ACU) + 7 Trp-tRNA(UGG) + 9 Tyr-tRNA(UAC) + 22 Tyr-tRNA(UAU) + 22 Val-tRNA(GUA) + 18 Val-tRNA(GUC) + 9 Val-tRNA(GUG) + 29 Val-tRNA(GUU) + 12 Arg-tRNA(AGG) + 2 Arg-tRNA(CGC) + Arg-tRNA(CGG) + Cys-tRNA(UGC) + 14 Cys-tRNA(UGU) + 14 Gly-tRNA(GGA) + 2 Pro-tRNA(CCG) + 13 Ser-tRNA(AGU) + 5 Thr-tRNA(ACG) => 4997 H+ + 4997 phosphate + 2539 ADP + 2458 GDP + 54 tRNA(AAA) + 20 tRNA(AAC) + 41 tRNA(AAG) + 47 tRNA(AAU) + 24 tRNA(ACA) + 14 tRNA(ACC) + 26 tRNA(ACU) + 36 tRNA(AGA) + 9 tRNA(AGC) + 18 tRNA(AUA) + 15 tRNA(AUC) + 23 tRNA(AUG) + tRNA(AUG1) + 55 tRNA(AUU) + 36 tRNA(CAA) + 5 tRNA(CAC) + 7 tRNA(CAG) + 14 tRNA(CAU) + 24 tRNA(CCA) + 4 tRNA(CCC) + 16 tRNA(CCU) + 4 tRNA(CGU) + 20 tRNA(CUA) + 7 tRNA(CUC) + 8 tRNA(CUG) + 21 tRNA(CUU) + 62 tRNA(GAA) + 18 tRNA(GAC) + 22 tRNA(GAG) + 52 tRNA(GAU) + 29 tRNA(GCA) + 15 tRNA(GCC) + 10 tRNA(GCG) + 33 tRNA(GCU) + 5 tRNA(GGC) + 5 tRNA(GGG) + 23 tRNA(GGU) + 22 tRNA(GUA) + 18 tRNA(GUC) + 9 tRNA(GUG) + 29 tRNA(GUU) + 9 tRNA(UAC) + 22 tRNA(UAU) + 25 tRNA(UCA) + 15 tRNA(UCC) + 8 tRNA(UCG) + 47 tRNA(UCU) + 7 tRNA(UGG) + 46 tRNA(UUA) + 21 tRNA(UUC) + 32 tRNA(UUG) + 31 tRNA(UUU) + 5 tRNA(ACG) + 12 tRNA(AGG) + 13 tRNA(AGU) + 2 tRNA(CCG) + 2 tRNA(CGC) + tRNA(CGG) + 14 tRNA(GGA) + tRNA(UGC) + 14 tRNA(UGU) + YPL012W_peptide  (cytoplasm)
   Genes: Ribosome

16061. YPL012W folding (YPL012W_folding_cytoplasm)
   YPL012W_peptide => YPL012W_folding  (cytoplasm)

16062. YPL012W Misfolding (YPL012W_misfolding_cytoplasm)
   YPL012W_folding => YPL012W_misfolding  (cytoplasm)

16063. YPL012W refolding (YPL012W_refolding_cytoplasm)
   YPL012W_misfolding => YPL012W_folding  (cytoplasm)

16064. YPL012W Misfolding degradation (YPL012W_degradation_misfolding_cytoplasm)
   YPL012W_misfolding => YPL012W_subunit  (cytoplasm)

16065. degradation of YPL012W Peptide (YPL012W_subunit_degradation)
   1596 H2O + 1596 ATP + YPL012W_subunit => 1596 H+ + 1596 phosphate + 84 L-glutamate + 24 L-methionine + 87 L-alanine + 43 L-glutamine + 1596 ADP + 70 L-aspartate + 47 L-glycine + 55 L-arginine + 67 L-asparagine + 117 L-serine + 15 L-cysteine + 19 L-histidine + 88 L-isoleucine + 46 L-proline + 69 L-threonine + 7 L-tryptophan + 31 L-tyrosine + 134 L-leucine + 95 L-lysine + 52 L-phenylalanine + 78 L-valine  (cytoplasm)
   Genes: Proteasome

16066. biosynthesis of YPL043W Peptide (YPL043W_translation)
   2818 H2O + 1446 ATP + 1372 GTP + 10 Ala-tRNA(GCA) + 10 Ala-tRNA(GCC) + 8 Ala-tRNA(GCG) + 22 Ala-tRNA(GCU) + 31 Arg-tRNA(AGA) + 10 Arg-tRNA(CGU) + 17 Asn-tRNA(AAC) + 22 Asn-tRNA(AAU) + 17 Asp-tRNA(GAC) + 40 Asp-tRNA(GAU) + 12 Gln-tRNA(CAA) + 4 Gln-tRNA(CAG) + 46 Glu-tRNA(GAA) + 19 Glu-tRNA(GAG) + 10 Gly-tRNA(GGC) + 3 Gly-tRNA(GGG) + 16 Gly-tRNA(GGU) + 2 His-tRNA(CAC) + 7 His-tRNA(CAU) + 7 Ile-tRNA(AUA) + 11 Ile-tRNA(AUC) + 10 Ile-tRNA(AUU) + 4 Leu-tRNA(CUA) + 4 Leu-tRNA(CUG) + 2 Leu-tRNA(CUU) + 12 Leu-tRNA(UUA) + 19 Leu-tRNA(UUG) + 56 Lys-tRNA(AAA) + 32 Lys-tRNA(AAG) + Met1-tRNA(AUG1) + 15 Met2-tRNA(AUG) + 8 Phe-tRNA(UUC) + 16 Phe-tRNA(UUU) + 11 Pro-tRNA(CCA) + 3 Pro-tRNA(CCC) + 7 Pro-tRNA(CCU) + 2 Ser-tRNA(AGC) + 8 Ser-tRNA(UCA) + 6 Ser-tRNA(UCC) + 2 Ser-tRNA(UCG) + 12 Ser-tRNA(UCU) + 9 Thr-tRNA(ACA) + 9 Thr-tRNA(ACC) + 8 Thr-tRNA(ACU) + 3 Trp-tRNA(UGG) + 5 Tyr-tRNA(UAC) + 7 Tyr-tRNA(UAU) + 9 Val-tRNA(GUA) + 9 Val-tRNA(GUC) + 8 Val-tRNA(GUG) + 22 Val-tRNA(GUU) + 9 Arg-tRNA(AGG) + 6 Cys-tRNA(UGU) + 9 Gly-tRNA(GGA) + 3 Pro-tRNA(CCG) + 8 Ser-tRNA(AGU) + 7 Thr-tRNA(ACG) => 2818 H+ + 2818 phosphate + 1446 ADP + 1372 GDP + 56 tRNA(AAA) + 17 tRNA(AAC) + 32 tRNA(AAG) + 22 tRNA(AAU) + 9 tRNA(ACA) + 9 tRNA(ACC) + 8 tRNA(ACU) + 31 tRNA(AGA) + 2 tRNA(AGC) + 7 tRNA(AUA) + 11 tRNA(AUC) + 15 tRNA(AUG) + tRNA(AUG1) + 10 tRNA(AUU) + 12 tRNA(CAA) + 2 tRNA(CAC) + 4 tRNA(CAG) + 7 tRNA(CAU) + 11 tRNA(CCA) + 3 tRNA(CCC) + 7 tRNA(CCU) + 10 tRNA(CGU) + 4 tRNA(CUA) + 4 tRNA(CUG) + 2 tRNA(CUU) + 46 tRNA(GAA) + 17 tRNA(GAC) + 19 tRNA(GAG) + 40 tRNA(GAU) + 10 tRNA(GCA) + 10 tRNA(GCC) + 8 tRNA(GCG) + 22 tRNA(GCU) + 10 tRNA(GGC) + 3 tRNA(GGG) + 16 tRNA(GGU) + 9 tRNA(GUA) + 9 tRNA(GUC) + 8 tRNA(GUG) + 22 tRNA(GUU) + 5 tRNA(UAC) + 7 tRNA(UAU) + 8 tRNA(UCA) + 6 tRNA(UCC) + 2 tRNA(UCG) + 12 tRNA(UCU) + 3 tRNA(UGG) + 12 tRNA(UUA) + 8 tRNA(UUC) + 19 tRNA(UUG) + 16 tRNA(UUU) + 7 tRNA(ACG) + 9 tRNA(AGG) + 8 tRNA(AGU) + 3 tRNA(CCG) + 9 tRNA(GGA) + 6 tRNA(UGU) + YPL043W_peptide  (cytoplasm)
   Genes: Ribosome

16067. YPL043W folding (YPL043W_folding_cytoplasm)
   YPL043W_peptide => YPL043W_folding  (cytoplasm)

16068. YPL043W Misfolding (YPL043W_misfolding_cytoplasm)
   YPL043W_folding => YPL043W_misfolding  (cytoplasm)

16069. YPL043W refolding (YPL043W_refolding_cytoplasm)
   YPL043W_misfolding => YPL043W_folding  (cytoplasm)

16070. YPL043W Misfolding degradation (YPL043W_degradation_misfolding_cytoplasm)
   YPL043W_misfolding => YPL043W_subunit  (cytoplasm)

16071. degradation of YPL043W Peptide (YPL043W_subunit_degradation)
   890 H2O + 890 ATP + YPL043W_subunit => 890 H+ + 890 phosphate + 65 L-glutamate + 16 L-methionine + 50 L-alanine + 16 L-glutamine + 890 ADP + 57 L-aspartate + 38 L-glycine + 50 L-arginine + 39 L-asparagine + 38 L-serine + 6 L-cysteine + 9 L-histidine + 28 L-isoleucine + 24 L-proline + 33 L-threonine + 3 L-tryptophan + 12 L-tyrosine + 41 L-leucine + 88 L-lysine + 24 L-phenylalanine + 48 L-valine  (cytoplasm)
   Genes: Proteasome

16072. biosynthesis of YPL093W Peptide (YPL093W_translation)
   2649 H2O + 1353 ATP + 1296 GTP + 9 Ala-tRNA(GCA) + 11 Ala-tRNA(GCC) + 2 Ala-tRNA(GCG) + 22 Ala-tRNA(GCU) + 35 Arg-tRNA(AGA) + 10 Arg-tRNA(CGU) + 17 Asn-tRNA(AAC) + 17 Asn-tRNA(AAU) + 20 Asp-tRNA(GAC) + 27 Asp-tRNA(GAU) + 20 Gln-tRNA(CAA) + 5 Gln-tRNA(CAG) + 42 Glu-tRNA(GAA) + 9 Glu-tRNA(GAG) + 3 Gly-tRNA(GGC) + Gly-tRNA(GGG) + 26 Gly-tRNA(GGU) + 4 His-tRNA(CAC) + 9 His-tRNA(CAU) + 3 Ile-tRNA(AUA) + 21 Ile-tRNA(AUC) + 14 Ile-tRNA(AUU) + 8 Leu-tRNA(CUA) + 7 Leu-tRNA(CUG) + 4 Leu-tRNA(CUU) + 12 Leu-tRNA(UUA) + 26 Leu-tRNA(UUG) + 22 Lys-tRNA(AAA) + 36 Lys-tRNA(AAG) + Met1-tRNA(AUG1) + 18 Met2-tRNA(AUG) + 16 Phe-tRNA(UUC) + 9 Phe-tRNA(UUU) + 13 Pro-tRNA(CCA) + Pro-tRNA(CCC) + 9 Pro-tRNA(CCU) + 5 Ser-tRNA(UCA) + 12 Ser-tRNA(UCC) + 3 Ser-tRNA(UCG) + 15 Ser-tRNA(UCU) + 7 Thr-tRNA(ACA) + 10 Thr-tRNA(ACC) + 8 Thr-tRNA(ACU) + 3 Trp-tRNA(UGG) + 11 Tyr-tRNA(UAC) + 8 Tyr-tRNA(UAU) + Val-tRNA(GUA) + 14 Val-tRNA(GUC) + 4 Val-tRNA(GUG) + 21 Val-tRNA(GUU) + 5 Arg-tRNA(AGG) + 2 Cys-tRNA(UGC) + 5 Cys-tRNA(UGU) + Pro-tRNA(CCG) + 2 Ser-tRNA(AGU) + Thr-tRNA(ACG) => 2649 H+ + 2649 phosphate + 1353 ADP + 1296 GDP + 22 tRNA(AAA) + 17 tRNA(AAC) + 36 tRNA(AAG) + 17 tRNA(AAU) + 7 tRNA(ACA) + 10 tRNA(ACC) + 8 tRNA(ACU) + 35 tRNA(AGA) + 3 tRNA(AUA) + 21 tRNA(AUC) + 18 tRNA(AUG) + tRNA(AUG1) + 14 tRNA(AUU) + 20 tRNA(CAA) + 4 tRNA(CAC) + 5 tRNA(CAG) + 9 tRNA(CAU) + 13 tRNA(CCA) + tRNA(CCC) + 9 tRNA(CCU) + 10 tRNA(CGU) + 8 tRNA(CUA) + 7 tRNA(CUG) + 4 tRNA(CUU) + 42 tRNA(GAA) + 20 tRNA(GAC) + 9 tRNA(GAG) + 27 tRNA(GAU) + 9 tRNA(GCA) + 11 tRNA(GCC) + 2 tRNA(GCG) + 22 tRNA(GCU) + 3 tRNA(GGC) + tRNA(GGG) + 26 tRNA(GGU) + tRNA(GUA) + 14 tRNA(GUC) + 4 tRNA(GUG) + 21 tRNA(GUU) + 11 tRNA(UAC) + 8 tRNA(UAU) + 5 tRNA(UCA) + 12 tRNA(UCC) + 3 tRNA(UCG) + 15 tRNA(UCU) + 3 tRNA(UGG) + 12 tRNA(UUA) + 16 tRNA(UUC) + 26 tRNA(UUG) + 9 tRNA(UUU) + tRNA(ACG) + 5 tRNA(AGG) + 2 tRNA(AGU) + tRNA(CCG) + 2 tRNA(UGC) + 5 tRNA(UGU) + YPL093W_peptide  (cytoplasm)
   Genes: Ribosome

16073. YPL093W folding (YPL093W_folding_cytoplasm)
   YPL093W_peptide => YPL093W_folding  (cytoplasm)

16074. YPL093W Misfolding (YPL093W_misfolding_cytoplasm)
   YPL093W_folding => YPL093W_misfolding  (cytoplasm)

16075. YPL093W refolding (YPL093W_refolding_cytoplasm)
   YPL093W_misfolding => YPL093W_folding  (cytoplasm)

16076. YPL093W Misfolding degradation (YPL093W_degradation_misfolding_cytoplasm)
   YPL093W_misfolding => YPL093W_subunit  (cytoplasm)

16077. degradation of YPL093W Peptide (YPL093W_subunit_degradation)
   841 H2O + 841 ATP + YPL093W_subunit => 841 H+ + 841 phosphate + 51 L-glutamate + 19 L-methionine + 44 L-alanine + 25 L-glutamine + 841 ADP + 47 L-aspartate + 30 L-glycine + 50 L-arginine + 34 L-asparagine + 37 L-serine + 7 L-cysteine + 13 L-histidine + 38 L-isoleucine + 24 L-proline + 26 L-threonine + 3 L-tryptophan + 19 L-tyrosine + 57 L-leucine + 58 L-lysine + 25 L-phenylalanine + 40 L-valine  (cytoplasm)
   Genes: Proteasome